Biosynthesis of amino acids - Lysobacter sp. CW239
KEGG pathway lyw01230
Organism: Lysobacter sp. CW239 (Prokaryotes > Bacteria > other Gammaproteobacteria > Lysobacter)
The steps and any description are KEGG's general ones. This genome's genes are matched to them by orthology.
Only part of this genome's gene assignments is listed here.
Class: Pathway map

[Histidine biosynthesis, PRPP => histidine (module M00026, complete in this genome)]
(1) 5-Phospho-alpha-D-ribose 1-diphosphate => 1-(5-Phospho-D-ribosyl)-ATP. Reaction R01071.
(2) 1-(5-Phospho-D-ribosyl)-ATP => Phosphoribosyl-AMP. Reaction R04035.
(3) Phosphoribosyl-AMP => 5-(5-Phospho-D-ribosylaminoformimino)-1-(5-phosphoribosyl)-imidazole-4-carboxamide. Reaction R04037.
(4) 5-(5-Phospho-D-ribosylaminoformimino)-1-(5-phosphoribosyl)-imidazole-4-carboxamide <=> N-(5'-Phospho-D-1'-ribulosylformimino)-5-amino-1-(5''-phospho-D-ribosyl)-4-imidazolecarboxamide (R04640, EC 5.3.1.16). Catalysed by phosphoribosylformimino-5-aminoimidazole carboxamide ribotide isomerase: H2514_08685.
(5) N-(5'-Phospho-D-1'-ribulosylformimino)-5-amino-1-(5''-phospho-D-ribosyl)-4-imidazolecarboxamide => D-erythro-1-(Imidazol-4-yl)glycerol 3-phosphate. N-(5'-Phospho-D-1'-ribulosylformimino)-5-amino-1-(5''-phospho-D-ribosyl)-4-imidazolecarboxamide + L-Glutamine <=> D-erythro-1-(Imidazol-4-yl)glycerol 3-phosphate + 1-(5'-Phosphoribosyl)-5-amino-4-imidazolecarboxamide + L-Glutamate (R04558, EC 4.3.2.10). Catalysed by imidazole glycerol-phosphate synthase subunit HisF: hisF (H2514_08680); imidazole glycerol-phosphate synthase subunit HisH: hisH (H2514_08690).
(6) D-erythro-1-(Imidazol-4-yl)glycerol 3-phosphate => 3-(Imidazol-4-yl)-2-oxopropyl phosphate. D-erythro-1-(Imidazol-4-yl)glycerol 3-phosphate <=> 3-(Imidazol-4-yl)-2-oxopropyl phosphate + H2O (R03457, EC 4.2.1.19). Catalysed by imidazoleglycerol-phosphate dehydratase / histidinol-phosphatase: hisB (H2514_08695).
(7) 3-(Imidazol-4-yl)-2-oxopropyl phosphate => L-Histidinol phosphate. L-Histidinol phosphate + 2-Oxoglutarate <=> 3-(Imidazol-4-yl)-2-oxopropyl phosphate + L-Glutamate (R03243, EC 2.6.1.9). Catalysed by histidinol-phosphate aminotransferase: H2514_08700.
(8) L-Histidinol phosphate => L-Histidinol. L-Histidinol phosphate + H2O <=> L-Histidinol + Orthophosphate (R03013, EC 3.1.3.15). Catalysed by imidazoleglycerol-phosphate dehydratase / histidinol-phosphatase: hisB.
(9) L-Histidinol => L-Histidinal. L-Histidinol + NAD+ <=> L-Histidinal + NADH + H+ (R03012, EC 1.1.1.23). Catalysed by histidinol dehydrogenase: hisD (H2514_08705).
(10) L-Histidinal => L-Histidine. L-Histidinal + H2O + NAD+ <=> L-Histidine + NADH + H+ (R01163, EC 1.1.1.23). Catalysed by histidinol dehydrogenase: hisD.

[Glycolysis, core module involving three-carbon compounds (module M00002, complete in this genome)]
(1) Glycerone phosphate <=> D-Glyceraldehyde 3-phosphate. Reaction R01015.
(2) D-Glyceraldehyde 3-phosphate <=> 3-Phospho-D-glyceroyl phosphate. D-Glyceraldehyde 3-phosphate + Orthophosphate + NAD+ <=> 3-Phospho-D-glyceroyl phosphate + NADH + H+ (R01061, EC 1.2.1.12). Catalysed by glyceraldehyde 3-phosphate dehydrogenase (phosphorylating): gap (H2514_10650).
(3) 3-Phospho-D-glyceroyl phosphate <=> 3-Phospho-D-glycerate. ATP + 3-Phospho-D-glycerate <=> ADP + 3-Phospho-D-glyceroyl phosphate (R01512, EC 2.7.2.3). Catalysed by phosphoglycerate kinase: H2514_10610.
(4) 3-Phospho-D-glycerate <=> 2-Phospho-D-glycerate. 2-Phospho-D-glycerate <=> 3-Phospho-D-glycerate (R01518, EC 5.4.2.12). Catalysed by 2,3-bisphosphoglycerate-independent phosphoglycerate mutase: H2514_12330.
(5) 2-Phospho-D-glycerate <=> Phosphoenolpyruvate. 2-Phospho-D-glycerate <=> Phosphoenolpyruvate + H2O (R00658, EC 4.2.1.11). Catalysed by enolase 1/2/3: eno (H2514_03410).
(6) Phosphoenolpyruvate => Pyruvate. ATP + Pyruvate <=> ADP + Phosphoenolpyruvate (R00200, EC 2.7.1.40). Catalysed by pyruvate kinase: pyk (H2514_10600).

[Lysine biosynthesis, succinyl-DAP pathway, aspartate => lysine (module M00016, complete in this genome)]
(1) L-Aspartate => 4-Phospho-L-aspartate. Reaction R00480.
(2) 4-Phospho-L-aspartate => L-Aspartate 4-semialdehyde. Reaction R02291.
(3) L-Aspartate 4-semialdehyde => (2S,4S)-4-Hydroxy-2,3,4,5-tetrahydrodipicolinate. Reaction R10147.
(4) (2S,4S)-4-Hydroxy-2,3,4,5-tetrahydrodipicolinate => 2,3,4,5-Tetrahydrodipicolinate. Reaction R04198 or R04199.
(5) 2,3,4,5-Tetrahydrodipicolinate => N-Succinyl-2-L-amino-6-oxoheptanedioate. Succinyl-CoA + 2,3,4,5-Tetrahydrodipicolinate + H2O <=> CoA + N-Succinyl-2-L-amino-6-oxoheptanedioate (R04365, EC 2.3.1.117). Catalysed by 2,3,4,5-tetrahydropyridine-2,6-dicarboxylate N-succinyltransferase: dapD (H2514_04515).
(6) N-Succinyl-2-L-amino-6-oxoheptanedioate => N-Succinyl-LL-2,6-diaminoheptanedioate. N-Succinyl-LL-2,6-diaminoheptanedioate + 2-Oxoglutarate <=> N-Succinyl-2-L-amino-6-oxoheptanedioate + L-Glutamate (R04475, EC 2.6.1.17). Catalysed by acetylornithine/N-succinyldiaminopimelate aminotransferase: H2514_10975.
(7) N-Succinyl-LL-2,6-diaminoheptanedioate => LL-2,6-Diaminoheptanedioate. N-Succinyl-LL-2,6-diaminoheptanedioate + H2O <=> Succinate + LL-2,6-Diaminoheptanedioate (R02734, EC 3.5.1.18). Catalysed by succinyl-diaminopimelate desuccinylase: dapE (H2514_04525).
(8) LL-2,6-Diaminoheptanedioate <=> meso-2,6-Diaminoheptanedioate (R02735, EC 5.1.1.7). Catalysed by diaminopimelate epimerase: dapF (H2514_00880).
(9) meso-2,6-Diaminoheptanedioate => L-Lysine. meso-2,6-Diaminoheptanedioate <=> L-Lysine + CO2 (R00451, EC 4.1.1.20). Catalysed by diaminopimelate decarboxylase: lysA (H2514_07280).

[Shikimate pathway, phosphoenolpyruvate + erythrose-4P => chorismate (module M00022, complete in this genome)]
(1) Phosphoenolpyruvate + D-Erythrose 4-phosphate => 2-Dehydro-3-deoxy-D-arabino-heptonate 7-phosphate. Reaction R01826.
(2) 2-Dehydro-3-deoxy-D-arabino-heptonate 7-phosphate => 3-Dehydroquinate. Reaction R03083.
(3) 3-Dehydroquinate => 3-Dehydroshikimate. 3-Dehydroquinate <=> 3-Dehydroshikimate + H2O (R03084, EC 4.2.1.10). Catalysed by 3-dehydroquinate dehydratase II: aroQ (H2514_11210).
(4) 3-Dehydroshikimate => Shikimate. Shikimate + NADP+ <=> 3-Dehydroshikimate + NADPH + H+ (R02413, EC 1.1.1.25). Catalysed by shikimate dehydrogenase: aroE (H2514_12810).
(5) Shikimate => Shikimate 3-phosphate. Reaction R02412.
(6) Shikimate 3-phosphate => 5-O-(1-Carboxyvinyl)-3-phosphoshikimate. Phosphoenolpyruvate + Shikimate 3-phosphate <=> Orthophosphate + 5-O-(1-Carboxyvinyl)-3-phosphoshikimate (R03460, EC 2.5.1.19). Catalysed by 3-phosphoshikimate 1-carboxyvinyltransferase: aroA (H2514_07785).
(7) 5-O-(1-Carboxyvinyl)-3-phosphoshikimate => Chorismate. 5-O-(1-Carboxyvinyl)-3-phosphoshikimate <=> Chorismate + Orthophosphate (R01714, EC 4.2.3.5). Catalysed by chorismate synthase: aroC (H2514_08480).

[Pentose phosphate pathway, non-oxidative phase, fructose-6P => ribose-5P (module M00007, complete in this genome)]
(1) D-Fructose 6-phosphate + D-Glyceraldehyde 3-phosphate <=> D-Erythrose 4-phosphate + D-Xylulose 5-phosphate (R01067, EC 2.2.1.1). Catalysed by transketolase: tkt (H2514_06670), tkt (H2514_10715).
(2) D-Erythrose 4-phosphate + D-Fructose 6-phosphate <=> Sedoheptulose 7-phosphate + D-Glyceraldehyde 3-phosphate. Sedoheptulose 7-phosphate + D-Glyceraldehyde 3-phosphate <=> D-Erythrose 4-phosphate + D-Fructose 6-phosphate (R08575, EC 2.2.1.2). Catalysed by transaldolase: tal (H2514_06655).
(3) Sedoheptulose 7-phosphate + D-Glyceraldehyde 3-phosphate <=> D-Ribose 5-phosphate + D-Xylulose 5-phosphate (R01641, EC 2.2.1.1). Catalysed by transketolase: tkt.
(4) D-Xylulose 5-phosphate <=> D-Ribulose 5-phosphate. Reaction R01529.
(5) D-Ribulose 5-phosphate <=> D-Ribose 5-phosphate. D-Ribose 5-phosphate <=> D-Ribulose 5-phosphate (R01056, EC 5.3.1.6). Catalysed by ribose 5-phosphate isomerase A: rpiA (H2514_10925).

[Citrate cycle, first carbon oxidation, oxaloacetate => 2-oxoglutarate (module M00010, complete in this genome)]
(1) Oxaloacetate + Acetyl-CoA => Citrate. Citrate + CoA <=> Acetyl-CoA + H2O + Oxaloacetate (R00351, EC 2.3.3.5). Catalysed by 2-methylcitrate synthase: prpC (H2514_02955).
(2) Citrate => Isocitrate. Citrate <=> cis-Aconitate + H2O (R01325, EC 4.2.1.3). Catalysed by aconitate hydratase A / 2-methylisocitrate dehydratase: acnA (H2514_07265). Then: Isocitrate <=> cis-Aconitate + H2O (R01900, EC 4.2.1.3). Catalysed by aconitate hydratase A / 2-methylisocitrate dehydratase: acnA. Alternatively: Citrate <=> Isocitrate (R01324, EC 4.2.1.3). Catalysed by aconitate hydratase A / 2-methylisocitrate dehydratase: acnA.
(3) Isocitrate => 2-Oxoglutarate. Reaction R01899 then R00268 or R00267 or R00709.

[Serine biosynthesis, glycerate-3P => serine (module M00020, partly present)]
(1) 3-Phospho-D-glycerate <=> 3-Phosphonooxypyruvate. 3-Phospho-D-glycerate + NAD+ <=> 3-Phosphonooxypyruvate + NADH + H+ (R01513, EC 1.1.1.95). Catalysed by D-3-phosphoglycerate dehydrogenase / 2-oxoglutarate reductase: serA (H2514_08635).
(2) 3-Phosphonooxypyruvate <=> O-Phospho-L-serine. O-Phospho-L-serine + 2-Oxoglutarate <=> 3-Phosphonooxypyruvate + L-Glutamate (R04173, EC 2.6.1.52). Catalysed by phosphoserine aminotransferase: serC (H2514_07795).
(3) O-Phospho-L-serine => L-Serine. Reaction R00582.

[Further reactions]
  L-Homoserine => O-Succinyl-L-homoserine. Succinyl-CoA + L-Homoserine <=> CoA + O-Succinyl-L-homoserine (R01777, EC 2.3.1.46). Catalysed by homoserine O-acetyltransferase/O-succinyltransferase: H2514_06210, H2514_09975.
  O-Succinyl-L-homoserine => L-Cystathionine. O-Succinyl-L-homoserine + L-Cysteine <=> L-Cystathionine + Succinate (R03260, EC 2.5.1.48). Catalysed by cystathionine gamma-synthase: metB (H2514_09970).
  L-Homocysteine => L-Methionine. 5-Methyltetrahydrofolate + L-Homocysteine <=> Tetrahydrofolate + L-Methionine (R00946, EC 2.1.1.13). Catalysed by 5-methyltetrahydrofolate--homocysteine methyltransferase: metH (H2514_07570).
  N-Acetyl-L-glutamate 5-semialdehyde => N-Acetylornithine. N-Acetylornithine + 2-Oxoglutarate <=> N-Acetyl-L-glutamate 5-semialdehyde + L-Glutamate (R02283, EC 2.6.1.11). Catalysed by acetylornithine/N-succinyldiaminopimelate aminotransferase: H2514_10975.
  N-Acetyl-L-citrulline => L-Citrulline. N-Acetyl-L-citrulline + H2O <=> Acetate + L-Citrulline (R09107, EC 3.5.1.16). Catalysed by acetylornithine deacetylase: H2514_08765.
  N-(L-Arginino)succinate => L-Arginine + Fumarate. N-(L-Arginino)succinate <=> Fumarate + L-Arginine (R01086, EC 4.3.2.1). Catalysed by argininosuccinate lyase: argH (H2514_08750).
  1-(2-Carboxyphenylamino)-1-deoxy-D-ribulose 5-phosphate => Indoleglycerol phosphate. 1-(2-Carboxyphenylamino)-1-deoxy-D-ribulose 5-phosphate <=> Indoleglycerol phosphate + CO2 + H2O (R03508, EC 4.1.1.48). Catalysed by indole-3-glycerol phosphate synthase: trpC (H2514_01415).
  N-Acetylornithine => L-Ornithine. N-Acetylornithine + H2O <=> Acetate + L-Ornithine (R00669, EC 3.5.1.16). Catalysed by acetylornithine deacetylase: H2514_08765.
  L-Arginine => L-Ornithine + Urea. L-Arginine + H2O <=> L-Ornithine + Urea (R00551, EC 3.5.3.1). Catalysed by arginase: rocF (H2514_01240).
  Phenylpyruvate => L-Phenylalanine. L-Phenylalanine + 2-Oxoglutarate <=> Phenylpyruvate + L-Glutamate (R00694, EC 2.6.1.1, 2.6.1.57, 2.6.1.9). Catalysed by aspartate aminotransferase: H2514_02940; histidinol-phosphate aminotransferase: H2514_08700; aromatic-amino-acid transaminase: H2514_07835.
  3-(4-Hydroxyphenyl)pyruvate => L-Tyrosine. L-Tyrosine + 2-Oxoglutarate <=> 3-(4-Hydroxyphenyl)pyruvate + L-Glutamate (R00734, EC 2.6.1.1, 2.6.1.57, 2.6.1.9). Catalysed by aspartate aminotransferase: H2514_02940; histidinol-phosphate aminotransferase: H2514_08700; aromatic-amino-acid transaminase: H2514_07835.
  Prephenate => L-Arogenate. Oxaloacetate + L-Arogenate <=> L-Aspartate + Prephenate (R01731, EC 2.6.1.57). Catalysed by aromatic-amino-acid transaminase: H2514_07835.
  L-Aspartate <=> Oxaloacetate. L-Aspartate + 2-Oxoglutarate <=> Oxaloacetate + L-Glutamate (R00355, EC 2.6.1.1). Catalysed by aspartate aminotransferase: H2514_02940.
  L-Aspartate => L-Asparagine. ATP + L-Aspartate + L-Glutamine + H2O <=> AMP + Diphosphate + L-Asparagine + L-Glutamate (R00578, EC 6.3.5.4). Catalysed by asparagine synthase (glutamine-hydrolysing): asnB (H2514_00705).
  L-Glutamate => L-Glutamine. ATP + L-Glutamate + Ammonia <=> ADP + Orthophosphate + L-Glutamine (R00253, EC 6.3.1.2). Catalysed by glutamine synthetase: glnA (H2514_12975).
  2-Oxoglutarate <=> L-Glutamate. L-Alanine + 2-Oxoglutarate <=> Pyruvate + L-Glutamate (R00258, EC 2.6.1.2). Catalysed by alanine-synthesizing transaminase: H2514_12100.
  L-Histidinol => L-Histidine. L-Histidinol + 2 NAD+ + H2O <=> L-Histidine + 2 NADH + 2 H+ (R01158, EC 1.1.1.23). Catalysed by histidinol dehydrogenase: hisD.

[Modules complete in this genome]
  Shikimate pathway, phosphoenolpyruvate + erythrose-4P => chorismate (M00022)
  Tryptophan biosynthesis, chorismate => tryptophan (M00023)
  Histidine biosynthesis, PRPP => histidine (M00026)
  Ornithine biosynthesis, glutamate => ornithine (M00028)
  Citrate cycle, first carbon oxidation, oxaloacetate => 2-oxoglutarate (M00010)
  Glycolysis, core module involving three-carbon compounds (M00002)
  Pentose phosphate pathway, non-oxidative phase, fructose-6P => ribose-5P (M00007)
  Lysine biosynthesis, succinyl-DAP pathway, aspartate => lysine (M00016)
  Arginine biosynthesis, glutamate => acetylcitrulline => arginine (M00845)
